One subsystem of ArabidopsisCoreModel_any_kinetic (ankueken/network_reduction_by_balanced_complexes), a genome-scale metabolic model of Arabidopsis thaliana: 4 reactions and 10 genes.

- NADH + 5,10-Methylenetetrahydrofolate => NAD+ + 5-Methyltetrahydrofolate in the cytosol. 5M-THF oxidoreductase (EC 1.5.1.20), encoded by 2* (MTHFR2 or MTHFR1).
- NAD+ + 5-Methyltetrahydrofolate => NADH + 5,10-Methylenetetrahydrofolate in the cytosol. 5M-THF oxidoreductase (EC 1.5.1.20), encoded by 2* (MTHFR2 or MTHFR1).
- H2O, water + Glycine + 5,10-Methylenetetrahydrofolate => 5,6,7,8-Tetrahydrofolate + Serine in the cytosol. Gly hydroxymethyltransferase (EC 2.1.2.1), encoded by 4* (SHM4 or EDA36 or SHM6 or SHM7 or SHM1 or SHM2).
- 5,6,7,8-Tetrahydrofolate + Serine => H2O, water + Glycine + 5,10-Methylenetetrahydrofolate in the cytosol. Gly hydroxymethyltransferase (EC 2.1.2.1), encoded by 4* (SHM4 or EDA36 or SHM6 or SHM7 or SHM1 or SHM2).

Genes: 2*, MTHFR2, MTHFR1, 4*, SHM4, EDA36, SHM6, SHM7, SHM1, SHM2

Subsystem: methionine synthesis, THF recycling